Glucosinolate biosynthesis in Bacillus anthracis str. 'Ames Ancestor'
Subsystem of Path2Models BMID000000141590, a genome-scale metabolic model of Bacillus anthracis str. 'Ames Ancestor'. It holds 3 reactions and 2 genes.
The model assigns no subsystems; reactions are grouped by the KEGG pathway of their KEGG reaction, so a group may be only a fragment of its pathway. Arrows are two-way because the pipeline did not curate directions.

reaction | equation | compartment | EC | gene rule | PMID
MNXR32586_i: L-Valine:2-oxoglutarate aminotransferase | 3-methyl-2-oxobutanoate + L-glutamate <=> L-valine zwitterion + 2-oxoglutarate | intracellular | 2.6.1.42, 2.6.1.6 | ilvE [GBAA_1416] or ilvE [GBAA_1849] or GBAA_RS21315 [GBAA_4387] | -
MNXR31743_i: L-Isoleucine:2-oxoglutarate aminotransferase | 2-oxoglutarate + L-isoleucine zwitterion <=> (S)-3-methyl-2-oxovalerate + L-glutamate | intracellular | 2.6.1.42, 2.6.1.67 | ilvE [GBAA_1416] or ilvE [GBAA_1849] or GBAA_RS21315 [GBAA_4387] | -
MNXR31792_i: L-Leucine:2-oxoglutarate aminotransferase | 4-methyl-2-oxopentanoate + L-glutamate <=> L-leucine zwitterion + 2-oxoglutarate | intracellular | 2.6.1.42, 2.6.1.6, 2.6.1.67 | ilvE [GBAA_1416] or ilvE [GBAA_1849] or GBAA_RS21315 [GBAA_4387] | -